# Degradation of flavonoids - Klebsiella variicola DX120E
KEGG pathway kvd00946
Organism: Klebsiella variicola DX120E (Prokaryotes > Bacteria > Enterobacteria > Klebsiella)
Projected from a reference pathway through KEGG orthologs, so not all of it need apply to this organism.
Class: Metabolism > Biosynthesis of other secondary metabolites

[Reactions]
Daidzin => Daidzein. Daidzin + H2O <=> Daidzein + beta-D-Glucose (R13051, EC 3.2.1.21). Catalysed by beta-glucosidase: KR75_00290.
Genistin => Genistein. Genistin + H2O <=> Genistein + beta-D-Glucose (R13052, EC 3.2.1.21). Catalysed by beta-glucosidase: KR75_00290.
Isoquercitrin => Quercetin. Isoquercitrin + H2O <=> Quercetin + beta-D-Glucose (R13065, EC 3.2.1.21). Catalysed by beta-glucosidase: KR75_00290.
Naringenin 7-O-beta-D-glucoside => Naringenin. Naringenin 7-O-beta-D-glucoside + H2O <=> Naringenin + beta-D-Glucose (R13081, EC 3.2.1.21). Catalysed by beta-glucosidase: KR75_00290.
